Model Exported from COBRA Toolbox (beggi9/ElAA4), a genome-scale metabolic model of an organism or community that the file does not name: subsystems with one or two reactions

Nitrogen Metabolism
- ATP + CO2 + Ammonium ⇌ 2 H+ + ADP + Carbamoyl phosphate in the cytoplasm. Carbamate kinase (EC 2.7.2.2), encoded by COBRAProtein362.

tRNA Charging
- ATP + L-Glutamate + TRNA (Glu) → Diphosphate + AMP + L-Glutamyl-tRNA(Glu) in the cytoplasm. Glutamyl-tRNA synthetase (EC 6.1.1.17, 6.1.1.24), encoded by COBRAProtein707.

Murein Biosynthesis
- 2 Undecaprenyl-diphospho-N-acetylmuramoyl-(N-acetylglucosamine)-L-ala-D-glu-meso-2,6-diaminopimeloyl-D-ala-D-ala [cytoplasm] → 2 H+ [cytoplasm] + Two linked disacharide pentapeptide murein units (uncrosslinked, middle of chain) [periplasm] + 2 Undecaprenyl diphosphate [cytoplasm]. Murein polymerizing transglycosylase, encoded by (COBRAProtein935 and COBRAProtein934 and COBRAProtein936) or (COBRAProtein872 and COBRAProtein935 and COBRAProtein934) or (COBRAProtein935 and COBRAProtein934 and COBRAProtein937) or (COBRAProtein935 and COBRAProtein934 and COBRAProtein870).
- Two linked disacharide pentapeptide murein units (uncrosslinked, middle of chain) → D-Alanine + Two disacharide linked murein units, pentapeptide crosslinked tetrapeptide (A2pm->D-ala) (middle of chain) in the periplasm. Murein crosslinking transpeptidase 1A:(A2pm->D-ala) (periplasm), encoded by (COBRAProtein869 and COBRAProtein868 and COBRAProtein871 and COBRAProtein872) or (COBRAProtein869 and COBRAProtein868 and COBRAProtein871 and COBRAProtein870).

Anaplerotic Reactions
- NAD+ + L-Malate → NADH + Pyruvate + CO2 in the cytoplasm. Malic enzyme (NAD) (EC 1.1.1.38, 1.1.1.39), encoded by COBRAProtein886.
- H2O + Diphosphate → H+ + 2 Phosphate in the cytoplasm. Inorganic diphosphatase (EC 3.6.1.1), encoded by COBRAProtein996 or COBRAProtein1090 or COBRAProtein1089.

Histidine Metabolism
- ATP + Alpha-D-Ribose 5-phosphate ⇌ H+ + AMP + 5-Phospho-alpha-D-ribose 1-diphosphate in the cytoplasm. Phosphoribosylpyrophosphate synthetase (EC 2.7.6.1), encoded by COBRAProtein1109.

Valine, Leucine, and Isoleucine Metabolism
- L-Alanine + 3-Methyl-2-oxobutanoate ⇌ Pyruvate + L-Valine in the cytoplasm. Valine-pyruvate aminotransferase (EC 2.6.1.66), encoded by COBRAProtein1303.